AGORA2 Bacillus mycoides BHP: Biotin metabolism
Organism: Bacillus mycoides BHP
5 reactions and 8 genes.

1. 8-amino-7-oxononanoate synthase, EC 2.3.1.47
   L-alanine + proton + Pimeloyl-CoA <-> 8-Amino-7-oxononanoate + Carbon dioxide + Coenzyme A  (cytosol)
   Genes: Bacillus_mycoides_BHP__.RAST.CDS.1327

2. adenosylmethionine-8-amino-7-oxononanoate transaminase, EC 2.6.1.62
   8-Amino-7-oxononanoate + S-Adenosyl-L-methionine <-> S-Adenosyl-4-methylthio-2-oxobutanoate + 7,8-Diaminononanoate  (cytosol)
   Genes: Bacillus_mycoides_BHP__.RAST.CDS.1329 or Bacillus_mycoides_BHP__.RAST.CDS.4966

3. dethiobiotin synthase, EC 6.3.3.3
   ATP + Carbon dioxide + 7,8-Diaminononanoate -> ADP + Dethiobiotin + 3 proton + hydrogenphosphate  (cytosol)
   Genes: Bacillus_mycoides_BHP__.RAST.CDS.1328

4. Biotin synthase, EC 2.8.1.6
   S-Adenosyl-L-methionine + Dethiobiotin + Sulfur -> Biotin + 5-Deoxyadenosine + proton + L-methionine  (cytosol)
   Genes: Bacillus_mycoides_BHP__.RAST.CDS.1324

5. biotin-carboxyl-carrier-protein:carbon-dioxide ligase (ADP-forming)
   Holocarboxylase (biotin covalent bound to Lys residue of apoC) + ATP + Bicarbonate -> ADP + Carboxybiotin-carboxyl-carrier protein + proton + hydrogenphosphate  (cytosol)
   Genes: unknown gene and Bacillus_mycoides_BHP__.RAST.CDS.1437 and Bacillus_mycoides_BHP__.RAST.CDS.1436 and Bacillus_mycoides_BHP__.RAST.CDS.4187